One subsystem of Mada106 (Talon-Jost/SynCom), a genome-scale metabolic model of an organism or community that the file does not name: 19 reactions and 1 gene.

- H2O + Adenosine → Adenine + D-Ribose in the cytosol. Adenosine ribohydrolase (EC 3.2.2.1), encoded by gnl_DSMZ_unitig_0_quiver_consensus_3034485_3034976.
- H2O + Xanthosine ⇌ D-Ribose + XAN in the cytosol. Xanthosine ribohydrolase (EC 3.2.2.1), encoded by gnl_DSMZ_unitig_0_quiver_consensus_3034485_3034976.
- H2O + Nebularine ⇌ D-Ribose + Purine in the cytosol. N-D-ribosylpurine ribohydrolase (EC 3.2.2.1), encoded by gnl_DSMZ_unitig_0_quiver_consensus_3034485_3034976.
- H2O + Nebularine ⇌ Purine + beta-D-Ribofuranose in the cytosol. N-D-ribosylpurine ribohydrolase (EC 3.2.2.1), encoded by gnl_DSMZ_unitig_0_quiver_consensus_3034485_3034976.
- H2O + Adenosine ⇌ Adenine + beta-D-Ribofuranose in the cytosol. Adenosine ribohydrolase (EC 3.2.2.1), encoded by gnl_DSMZ_unitig_0_quiver_consensus_3034485_3034976.
- PRPP + Adenine → PPi + H+ + AMP in the cytosol. AMP:diphosphate phospho-D-ribosyltransferase (EC 2.4.2.8), no gene assigned.
- H2O + Guanosine ⇌ Guanine + beta-D-Ribofuranose in the cytosol. Guanosine ribohydrolase (EC 3.2.2.1), encoded by gnl_DSMZ_unitig_0_quiver_consensus_3034485_3034976.
- PRPP + Guanine → PPi + H+ + GMP in the cytosol. GMP:diphosphate 5-phospho-alpha-D-ribosyltransferase (EC 2.4.2.8), no gene assigned.
- H2O + Inosine ⇌ HYXN + beta-D-Ribofuranose in the cytosol. Inosine ribohydrolase (EC 3.2.2.1), encoded by gnl_DSMZ_unitig_0_quiver_consensus_3034485_3034976.
- PRPP + HYXN → PPi + H+ + IMP in the cytosol. IMP:diphosphate phospho-D-ribosyltransferase (EC 2.4.2.8), no gene assigned.
- H2O + Xanthosine ⇌ XAN + beta-D-Ribofuranose in the cytosol. Xanthosine ribohydrolase (EC 3.2.2.1), encoded by gnl_DSMZ_unitig_0_quiver_consensus_3034485_3034976.
- PRPP + XAN → PPi + H+ + XMP in the cytosol. XMP:pyrophosphate phosphoribosyltransferase (EC 2.4.2.8), no gene assigned.
- H2O + N-Ribosylnicotinamide → H+ + D-Ribose + Nicotinamide in the cytosol. N-Ribosylnicotinamide ribohydrolase (EC 3.2.2.1), encoded by gnl_DSMZ_unitig_0_quiver_consensus_3034485_3034976.
- H2O + Guanosine → D-Ribose + Guanine in the cytosol. Guanosine ribohydrolase (EC 3.2.2.1), encoded by gnl_DSMZ_unitig_0_quiver_consensus_3034485_3034976.
- H2O + Inosine → D-Ribose + HYXN in the cytosol. Inosine ribohydrolase (EC 3.2.2.1), encoded by gnl_DSMZ_unitig_0_quiver_consensus_3034485_3034976.
- PRPP + Mercaptopurine ⇌ PPi + 6-Thioinosine 5'-monophosphate in the cytosol. 6-thioinosine 5'-monophosphate:diphosphate phospho-D-ribosyltransferase (EC 2.4.2.8), no gene assigned.
- PRPP + 6-Methylmercaptopurine → PPi + 6-Methylthioinosine-5'-monophosphate in the cytosol. 6-methylthiopurine 5'-monophosphate ribonucleotide:diphosphate phospho-D-ribosyltransferase (EC 2.4.2.8), no gene assigned.
- PRPP + Thioguanine ⇌ PPi + 6-Thioguanosine monophosphate in the cytosol. 6-thioguanosine monophosphate:diphosphate phospho-D-ribosyltransferase (EC 2.4.2.8), no gene assigned.
- H2O + N-Ribosylnicotinamide → H+ + Nicotinamide + beta-D-Ribofuranose in the cytosol. N-ribosylnicotinamide ribohydrolase (EC 3.2.2.1), encoded by gnl_DSMZ_unitig_0_quiver_consensus_3034485_3034976.

Subsystem: guanine and guanosine salvage II